Propanoate metabolism in Sarcina nov ERR2221241
Subsystem of AGORA2 Sarcina nov ERR2221241, a genome-scale metabolic model of Sarcina nov ERR2221241, version 2.01. It holds 4 reactions and 7 genes.

1. S Propane 1 2 diol dehydratase, EC 4.2.1.28
   (S)-propane-1,2-diol → Water + Propanal  (cytosol)
   Genes: ERR2221241.contigs.RAST.CDS.2013 or ERR2221241.contigs.RAST.CDS.2011 or ERR2221241.contigs.RAST.CDS.2012

2. 2-Oxobutanoate formate lyase, EC 2.3.1.54
   2-Oxobutanoate + Coenzyme A → Formate + Propanoyl-CoA  (cytosol)
   Genes: ERR2221241.contigs.RAST.CDS.1821

3. Phosphate acetyltransferase, EC 2.3.1.8
   hydrogenphosphate + Propanoyl-CoA → Coenzyme A + Propanoyl phosphate  (cytosol)
   Genes: ERR2221241.contigs.RAST.CDS.2404

4. Propionate kinase, EC 2.7.2.1
   ADP + Propanoyl phosphate ⇌ ATP + Propionate  (cytosol)
   Genes: ERR2221241.contigs.RAST.CDS.152 or ERR2221241.contigs.RAST.CDS.2403